Chondroitin synthesis in Homo sapiens (part 2 of 8)
Subsystem of Male whole body metabolic reconstruction, Harvetta. (Digital-Metabolic-Twin-Centre/gpuGEM), a genome-scale metabolic model of Homo sapiens. It holds 815 reactions and 41 genes.

103. "UDP-D-Galactose:D-Xylose Galactosyltransferase, Golgi Apparatus"
   Uridine diphosphategalactose + Xyl-L-Ser (Protein) => Hydrogen Ion + Uridine 5'-diphosphate + Gal-Xyl-L-Ser (Protein)  (Golgi apparatus)
   Genes: B4GALT7
   MetaNetX MNXR100017

104. "UDP-D-Galactose:Galactosylxylose Galactosyltransferase, Golgi Apparatus", EC 2.4.1.134
   Uridine diphosphategalactose + Gal-Xyl-L-Ser (Protein) => Hydrogen Ion + Uridine 5'-diphosphate + (Gal)2-Xyl-L-Ser (Protein)  (Golgi apparatus)
   Genes: B3GALT6
   KEGG R05927; MetaNetX MNXR100016

105. "UDP-D-Glucuronate:Galactosylgalactosylxylose Glucuronosyltransferase, Golgi Apparatus"
   (Gal)2-Xyl-L-Ser (Protein) + Uridine diphosphate glucuronic acid => Hydrogen Ion + Uridine 5'-diphosphate + Chondroitin Sulfate/Heparan Sulfate Linkage Region (Glca-(Gal)2-Xyl-L-Ser (Protein))  (Golgi apparatus)
   Genes: B3GAT1 or B3GAT2 or B3GAT1 or B3GAT3
   MetaNetX MNXR100174

106. "UDPgal-Chondroitin Acetylgalactosaminyltransferase I, Golgi"
   Uridine diphosphate-N-acetylgalactosamine + Chondroitin Sulfate/Heparan Sulfate Linkage Region (Glca-(Gal)2-Xyl-L-Ser (Protein)) => Hydrogen Ion + Uridine 5'-diphosphate + Chondroitin Sulfate Precursor (GalNac-Glca-(Gal)2-Xyl-L-Ser (Protein))  (Golgi apparatus)
   Genes: CSGALNACT1 or CSGALNACT2
   MetaNetX MNXR99995

107. "Chondroitin 4-Sulfotransferase, Golgi Apparatus"
   2 Phosphoadenosine phosphosulfate + Chondroitin Sulfate Precursor (GalNac-Glca-(Gal)2-Xyl-L-Ser (Protein)) => 2 Hydrogen Ion + 2 "Adenosine 3',5'-diphosphate" + "Chondroitin Sulfate A (GalNac4S-Glca), B (Idoa2S-GalNac4S), And E (GalNac4,6Dis-Glca), Precursor 1"  (Golgi apparatus)
   Genes: CHST14 or CHST11 or CHST13 or CHST12
   MetaNetX MNXR104173

108. "Chondroitin Glucuronyltransferase Ii, Golgi Apparatus"
   "Chondroitin Sulfate A (GalNac4S-Glca), B (Idoa2S-GalNac4S), And E (GalNac4,6Dis-Glca), Precursor 1" + Uridine diphosphate glucuronic acid => Hydrogen Ion + Uridine 5'-diphosphate + "Chondroitin Sulfate A (GalNac4S-Glca) And B (Idoa2S-GalNac4S), Precursor 2"  (Golgi apparatus)
   Genes: CHPF2 or (CHPF and CHSY1) or CHSY3
   MetaNetX MNXR100166

109. "Uridine Diphosphoacetylgalactosamine-Chondroitin Acetylgalactosaminyltransferase Ii, Golgi"
   Uridine diphosphate-N-acetylglucosamine + "Chondroitin Sulfate A (GalNac4S-Glca) And B (Idoa2S-GalNac4S), Precursor 2" => Hydrogen Ion + Uridine 5'-diphosphate + "Chondroitin Sulfate A (GalNac4S-Glca) And B (Idoa2S-GalNac4S), Precursor 3"  (Golgi apparatus)
   Genes: (CHPF and CHSY1) or CHSY3 or CSGALNACT2 or CSGALNACT1
   MetaNetX MNXR99997

110. Chondroitin-Glucuronate 5-Epimerase
   "Chondroitin Sulfate A (GalNac4S-Glca) And B (Idoa2S-GalNac4S), Precursor 3" => "Chondroitin Sulfate B (Idoa2S-GalNac4S), Precursor 4"  (Golgi apparatus)
   MetaNetX MNXR100164

111. "Chondroitin 4-Sulfotransferase, Golgi Apparatus"
   Phosphoadenosine phosphosulfate + "Chondroitin Sulfate B (Idoa2S-GalNac4S), Precursor 4" => Hydrogen Ion + "Adenosine 3',5'-diphosphate" + "Chondroitin Sulfate B (Idoa2S-GalNac4S), Precursor 5"  (Golgi apparatus)
   Genes: CHST13 or CHST14 or CHST11 or CHST12
   MetaNetX MNXR104178

112. "Uronyl 2-Sulfotransferase, Golgi"
   Phosphoadenosine phosphosulfate + "Chondroitin Sulfate B (Idoa2S-GalNac4S), Precursor 5" => Hydrogen Ion + Chondroitin Sulfate B / Dermatan Sulfate (Idoa2S-GalNac4S) Proteoglycan + "Adenosine 3',5'-diphosphate"  (Golgi apparatus)
   Genes: UST
   MetaNetX MNXR104157

113. "Chondroitin 4-Sulfotransferase, Golgi Apparatus"
   Phosphoadenosine phosphosulfate + "Chondroitin Sulfate A (GalNac4S-Glca) And B (Idoa2S-GalNac4S), Precursor 3" => Hydrogen Ion + Chondroitin Sulfate A (GalNac4S-Glca) Proteoglycan + "Adenosine 3',5'-diphosphate"  (Golgi apparatus)
   Genes: CHST14 or CHST11 or CHST13 or CHST12
   MetaNetX MNXR104174

114. "Chondroitin 6-Sulfotransferase, Golgi Apparatus"
   2 Phosphoadenosine phosphosulfate + Chondroitin Sulfate Precursor (GalNac-Glca-(Gal)2-Xyl-L-Ser (Protein)) => 2 Hydrogen Ion + 2 "Adenosine 3',5'-diphosphate" + "Chondroitin Sulfate C (GalNac6S-Glca) And D (GlcNac6S-Glca2S), Precursor 1"  (Golgi apparatus)
   Genes: CHST3 or CHST7
   MetaNetX MNXR104193

115. "Chondroitin Glucuronyltransferase Ii, Golgi Apparatus"
   Uridine diphosphate glucuronic acid + "Chondroitin Sulfate C (GalNac6S-Glca) And D (GlcNac6S-Glca2S), Precursor 1" => Hydrogen Ion + Uridine 5'-diphosphate + "Chondroitin Sulfate C (GalNac6S-Glca), Precursor 2"  (Golgi apparatus)
   Genes: CHPF2 or (CHPF and CHSY1) or CHSY3
   MetaNetX MNXR100167

116. "Uridine Diphosphoacetylgalactosamine-Chondroitin Acetylgalactosaminyltransferase Ii, Golgi"
   Uridine diphosphate-N-acetylglucosamine + "Chondroitin Sulfate C (GalNac6S-Glca), Precursor 2" => Hydrogen Ion + Uridine 5'-diphosphate + "Chondroitin Sulfate C (GalNac6S-Glca), Precursor 3"  (Golgi apparatus)
   Genes: (CHPF and CHSY1) or CHSY3 or CSGALNACT2 or CSGALNACT1
   MetaNetX MNXR99998

117. "Chondroitin 6-Sulfotransferase, Golgi Apparatus"
   Phosphoadenosine phosphosulfate + "Chondroitin Sulfate C (GalNac6S-Glca), Precursor 3" => Hydrogen Ion + Chondroitin Sulfate C (GalNac6S-Glca) Proteoglycan + "Adenosine 3',5'-diphosphate"  (Golgi apparatus)
   Genes: CHST3 or CHST7
   MetaNetX MNXR104195

118. "Chondroitin 4-Sulfotransferase, Golgi Apparatus"
   2 Phosphoadenosine phosphosulfate + "Chondroitin Sulfate C (GalNac6S-Glca) And D (GlcNac6S-Glca2S), Precursor 1" => 2 Hydrogen Ion + 2 "Adenosine 3',5'-diphosphate" + "Chondroitin Sulfate E (GalNac4,6Dis-Glca), Precursor 2"  (Golgi apparatus)
   MetaNetX MNXR104176

119. "Chondroitin Glucuronyltransferase Ii, Golgi Apparatus"
   Uridine diphosphate glucuronic acid + "Chondroitin Sulfate E (GalNac4,6Dis-Glca), Precursor 2" => Hydrogen Ion + Uridine 5'-diphosphate + "Chondroitin Sulfate E (GalNac4,6Dis-Glca), Precursor 3"  (Golgi apparatus)
   Genes: CHPF2 or (CHPF and CHSY1) or CHSY3
   MetaNetX MNXR100169

120. "Uridine Diphosphoacetylgalactosamine-Chondroitin Acetylgalactosaminyltransferase Ii, Golgi"
   Uridine diphosphate-N-acetylglucosamine + "Chondroitin Sulfate E (GalNac4,6Dis-Glca), Precursor 3" => Hydrogen Ion + Uridine 5'-diphosphate + "Chondroitin Sulfate E (GalNac4,6Dis-Glca), Precursor 4"  (Golgi apparatus)
   Genes: (CHPF and CHSY1) or CHSY3 or CSGALNACT2 or CSGALNACT1
   MetaNetX MNXR100000

121. "Chondroitin 6-Sulfotransferase, Golgi Apparatus"
   Phosphoadenosine phosphosulfate + "Chondroitin Sulfate E (GalNac4,6Dis-Glca), Precursor 4" => Hydrogen Ion + "Adenosine 3',5'-diphosphate" + "Chondroitin Sulfate E (GalNac4,6Dis-Glca), Precursor 5B"  (Golgi apparatus)
   Genes: CHST3 or CHST7
   MetaNetX MNXR104199

122. "Chondroitin 4-Sulfotransferase, Golgi Apparatus"
   Phosphoadenosine phosphosulfate + "Chondroitin Sulfate E (GalNac4,6Dis-Glca), Precursor 5B" => Hydrogen Ion + "Adenosine 3',5'-diphosphate" + "Chondroitin Sulfate E (GalNac4,6Dis-Glca) Proteoglycan"  (Golgi apparatus)
   MetaNetX MNXR104177

123. "Alpha-N-Acetylglucosaminyltransferase I, Golgi Apparatus"
   Uridine diphosphate-N-acetylglucosamine + Chondroitin Sulfate/Heparan Sulfate Linkage Region (Glca-(Gal)2-Xyl-L-Ser (Protein)) => Hydrogen Ion + Uridine 5'-diphosphate + "Heparan Sulfate, Precursor 1"  (Golgi apparatus)
   Genes: EXTL3 or EXTL2
   MetaNetX MNXR100200

124. Heparan Glucuronyltransferase Ii
   Uridine diphosphate glucuronic acid + "Heparan Sulfate, Precursor 1" => Hydrogen Ion + Uridine 5'-diphosphate + "Heparan Sulfate, Precursor 2"  (Golgi apparatus)
   Genes: (EXT1 and EXT2) or (EXT1 and EXT2)
   MetaNetX MNXR100170

125. Alpha-N-Acetylglucosaminyltransferase Ii
   Uridine diphosphate-N-acetylglucosamine + "Heparan Sulfate, Precursor 2" => Hydrogen Ion + Uridine 5'-diphosphate + GlcNac-Glca-GlcNac-Glca-Gal-Gal-Xyl-L-Ser (Protein)  (Golgi apparatus)
   Genes: (EXT1 and EXT2) or EXTL3 or (EXT1 and EXT2) or EXTL1
   MetaNetX MNXR100202

126. Heparan Glucuronyltransferase Ii
   Uridine diphosphate glucuronic acid + GlcNac-Glca-GlcNac-Glca-Gal-Gal-Xyl-L-Ser (Protein) => Hydrogen Ion + Uridine 5'-diphosphate + Glca-GlcNac-Glca-GlcNac-Glca-Gal-Gal-Xyl-L-Ser (Protein)  (Golgi apparatus)
   Genes: (EXT1 and EXT2) or (EXT1 and EXT2)
   MetaNetX MNXR100171

127. Alpha-N-Acetylglucosaminyltransferase Ii
   Uridine diphosphate-N-acetylglucosamine + Glca-GlcNac-Glca-GlcNac-Glca-Gal-Gal-Xyl-L-Ser (Protein) => Hydrogen Ion + Uridine 5'-diphosphate + (GlcNac-Glca)2-GlcNac-Glca-Gal-Gal-Xyl-L-Ser (Protein)  (Golgi apparatus)
   Genes: (EXT1 and EXT2) or EXTL3 or (EXT1 and EXT2) or EXTL1
   MetaNetX MNXR100203

128. Heparan Glucuronyltransferase Ii
   Uridine diphosphate glucuronic acid + (GlcNac-Glca)2-GlcNac-Glca-Gal-Gal-Xyl-L-Ser (Protein) => Hydrogen Ion + Uridine 5'-diphosphate + Glca-(GlcNac-Glca)2-GlcNac-Glca-Gal-Gal-Xyl-L-Ser (Protein)  (Golgi apparatus)
   Genes: (EXT1 and EXT2) or (EXT1 and EXT2)
   MetaNetX MNXR100172

129. Alpha-N-Acetylglucosaminyltransferase Ii
   Uridine diphosphate-N-acetylglucosamine + Glca-(GlcNac-Glca)2-GlcNac-Glca-Gal-Gal-Xyl-L-Ser (Protein) => Hydrogen Ion + Uridine 5'-diphosphate + (GlcNac-Glca)3-GlcNac-Glca-Gal-Gal-Xyl-L-Ser (Protein)  (Golgi apparatus)
   Genes: (EXT1 and EXT2) or EXTL3 or (EXT1 and EXT2) or EXTL1
   MetaNetX MNXR100204

130. Heparan Glucuronyltransferase Ii
   Uridine diphosphate glucuronic acid + (GlcNac-Glca)3-GlcNac-Glca-Gal-Gal-Xyl-L-Ser (Protein) => Hydrogen Ion + Uridine 5'-diphosphate + Glca-(GlcNac-Glca)3-GlcNac-Glca-Gal-Gal-Xyl-L-Ser (Protein)  (Golgi apparatus)
   Genes: (EXT1 and EXT2) or (EXT1 and EXT2)
   MetaNetX MNXR100173

131. Alpha-N-Acetylglucosaminyltransferase Ii
   Uridine diphosphate-N-acetylglucosamine + Glca-(GlcNac-Glca)3-GlcNac-Glca-Gal-Gal-Xyl-L-Ser (Protein) => Hydrogen Ion + Uridine 5'-diphosphate + (GlcNac-Glca)4-GlcNac-Glca-Gal-Gal-Xyl-L-Ser (Protein)  (Golgi apparatus)
   Genes: (EXT1 and EXT2) or EXTL3 or (EXT1 and EXT2) or EXTL1
   MetaNetX MNXR100205

132. GlcNac N-Deacetylase / N-Sulfotransferase
   4 Water + 4 Phosphoadenosine phosphosulfate + (GlcNac-Glca)4-GlcNac-Glca-Gal-Gal-Xyl-L-Ser (Protein) => 4 Hydrogen Ion + 4 Acetic acid + 4 "Adenosine 3',5'-diphosphate" + (Glcn2S-Glca)4-GlcNac-Glca-Gal-Gal-Xyl-L-Ser (Protein)  (Golgi apparatus)
   Genes: NDST4 or NDST1 or NDST3 or NDST2
   MetaNetX MNXR100194

133. Heparosan-N-Sulfate-Glucuronate 5-Epimerase
   (Glcn2S-Glca)4-GlcNac-Glca-Gal-Gal-Xyl-L-Ser (Protein) => (Glcn2S-Idoa-Glcn2S-Glca)2-GlcNac-Glca-Gal-Gal-Xyl-L-Ser (Protein)  (Golgi apparatus)
   Genes: GLCE
   MetaNetX MNXR100165

134. "Uronyl 2-Sulfotransferase, Golgi"
   2 Phosphoadenosine phosphosulfate + (Glcn2S-Idoa-Glcn2S-Glca)2-GlcNac-Glca-Gal-Gal-Xyl-L-Ser (Protein) => 2 Hydrogen Ion + 2 "Adenosine 3',5'-diphosphate" + Glcn2S-Idoa-Glcn2S-Glca2S-Glcn2S-Idoa2S-Glcn2S-Glca-GlcNac-Glca-Gal-Gal-Xyl-L-Ser (Protein)  (Golgi apparatus)
   Genes: HS2ST1
   MetaNetX MNXR104158

135. "Heparan Sulfate 6-Sulfotransferase, Golgi Apparatus"
   3 Phosphoadenosine phosphosulfate + Glcn2S-Idoa-Glcn2S-Glca2S-Glcn2S-Idoa2S-Glcn2S-Glca-GlcNac-Glca-Gal-Gal-Xyl-L-Ser (Protein) => 3 Hydrogen Ion + 3 "Adenosine 3',5'-diphosphate" + "Glcn2S-Idoa-Glcn2,6Dis-Glca2S-Glcn2,6Dis-Idoa2S-Glcn2,6Dis-Glca-GlcNac-Glca-Gal-Gal-Xyl-L-Ser (Protein)"  (Golgi apparatus)
   Genes: HS6ST3 or HS6ST1 or HS6ST2 or HS6ST2
   MetaNetX MNXR104200

136. Heparin-Glucosamine 3-O-Sulfotransferase
   Phosphoadenosine phosphosulfate + "Glcn2S-Idoa-Glcn2,6Dis-Glca2S-Glcn2,6Dis-Idoa2S-Glcn2,6Dis-Glca-GlcNac-Glca-Gal-Gal-Xyl-L-Ser (Protein)" => Hydrogen Ion + "Adenosine 3',5'-diphosphate" + "Heparan Sulfate, Precursor 14"  (Golgi apparatus)
   Genes: HS3ST1 or HS3ST4 or HS3ST5
   MetaNetX MNXR104165

137. Heparin-Glucosamine 3-O-Sulfotransferase
   Phosphoadenosine phosphosulfate + "Heparan Sulfate, Precursor 14" => Hydrogen Ion + "Adenosine 3',5'-diphosphate" + "Heparan Sulfate, Precursor 15"  (Golgi apparatus)
   Genes: HS3ST2 or HS3ST4 or HS3ST5
   MetaNetX MNXR104166

138. Heparin-Glucosamine 3-O-Sulfotransferase
   Phosphoadenosine phosphosulfate + "Heparan Sulfate, Precursor 15" => Hydrogen Ion + "Adenosine 3',5'-diphosphate" + Heparan Sulfate Proteoglycan  (Golgi apparatus)
   Genes: HS3ST4 or HS3ST3A1 or HS3ST3B1 or HS3ST6
   MetaNetX MNXR104167

139. "UDP-Xylose:Protein Xylosyltransferase, Endoplasmic Reticulum"
   UDP-D-Xylose + Protein-Linked Serine Residue (Glycosaminoglycan Attachment Site) => Hydrogen Ion + Uridine 5'-diphosphate + Xyl-L-Ser (Protein)  (endoplasmic reticulum)
   Genes: XYLT1 or XYLT2
   MetaNetX MNXR105263

140. "UDP-D-Galactose:D-Xylose Galactosyltransferase, Golgi Apparatus"
   Uridine diphosphategalactose + Xyl-L-Ser (Protein) => Hydrogen Ion + Uridine 5'-diphosphate + Gal-Xyl-L-Ser (Protein)  (Golgi apparatus)
   Genes: B4GALT7
   MetaNetX MNXR100017

141. "UDP-D-Galactose:Galactosylxylose Galactosyltransferase, Golgi Apparatus", EC 2.4.1.134
   Uridine diphosphategalactose + Gal-Xyl-L-Ser (Protein) => Hydrogen Ion + Uridine 5'-diphosphate + (Gal)2-Xyl-L-Ser (Protein)  (Golgi apparatus)
   Genes: B3GALT6
   KEGG R05927; MetaNetX MNXR100016

142. "UDP-D-Glucuronate:Galactosylgalactosylxylose Glucuronosyltransferase, Golgi Apparatus"
   (Gal)2-Xyl-L-Ser (Protein) + Uridine diphosphate glucuronic acid => Hydrogen Ion + Uridine 5'-diphosphate + Chondroitin Sulfate/Heparan Sulfate Linkage Region (Glca-(Gal)2-Xyl-L-Ser (Protein))  (Golgi apparatus)
   Genes: B3GAT1 or B3GAT2 or B3GAT1 or B3GAT3
   MetaNetX MNXR100174

143. "UDPgal-Chondroitin Acetylgalactosaminyltransferase I, Golgi"
   Uridine diphosphate-N-acetylgalactosamine + Chondroitin Sulfate/Heparan Sulfate Linkage Region (Glca-(Gal)2-Xyl-L-Ser (Protein)) => Hydrogen Ion + Uridine 5'-diphosphate + Chondroitin Sulfate Precursor (GalNac-Glca-(Gal)2-Xyl-L-Ser (Protein))  (Golgi apparatus)
   Genes: CSGALNACT1 or CSGALNACT2
   MetaNetX MNXR99995

144. "Chondroitin 4-Sulfotransferase, Golgi Apparatus"
   2 Phosphoadenosine phosphosulfate + Chondroitin Sulfate Precursor (GalNac-Glca-(Gal)2-Xyl-L-Ser (Protein)) => 2 Hydrogen Ion + 2 "Adenosine 3',5'-diphosphate" + "Chondroitin Sulfate A (GalNac4S-Glca), B (Idoa2S-GalNac4S), And E (GalNac4,6Dis-Glca), Precursor 1"  (Golgi apparatus)
   Genes: CHST14 or CHST11 or CHST13 or CHST12
   MetaNetX MNXR104173

145. "Chondroitin Glucuronyltransferase Ii, Golgi Apparatus"
   "Chondroitin Sulfate A (GalNac4S-Glca), B (Idoa2S-GalNac4S), And E (GalNac4,6Dis-Glca), Precursor 1" + Uridine diphosphate glucuronic acid => Hydrogen Ion + Uridine 5'-diphosphate + "Chondroitin Sulfate A (GalNac4S-Glca) And B (Idoa2S-GalNac4S), Precursor 2"  (Golgi apparatus)
   Genes: CHPF2 or (CHPF and CHSY1) or CHSY3
   MetaNetX MNXR100166

146. "Uridine Diphosphoacetylgalactosamine-Chondroitin Acetylgalactosaminyltransferase Ii, Golgi"
   Uridine diphosphate-N-acetylglucosamine + "Chondroitin Sulfate A (GalNac4S-Glca) And B (Idoa2S-GalNac4S), Precursor 2" => Hydrogen Ion + Uridine 5'-diphosphate + "Chondroitin Sulfate A (GalNac4S-Glca) And B (Idoa2S-GalNac4S), Precursor 3"  (Golgi apparatus)
   Genes: (CHPF and CHSY1) or CHSY3 or CSGALNACT2 or CSGALNACT1
   MetaNetX MNXR99997

147. "Chondroitin 4-Sulfotransferase, Golgi Apparatus"
   Phosphoadenosine phosphosulfate + "Chondroitin Sulfate A (GalNac4S-Glca) And B (Idoa2S-GalNac4S), Precursor 3" => Hydrogen Ion + Chondroitin Sulfate A (GalNac4S-Glca) Proteoglycan + "Adenosine 3',5'-diphosphate"  (Golgi apparatus)
   Genes: CHST14 or CHST11 or CHST13 or CHST12
   MetaNetX MNXR104174

148. "Chondroitin 6-Sulfotransferase, Golgi Apparatus"
   2 Phosphoadenosine phosphosulfate + Chondroitin Sulfate Precursor (GalNac-Glca-(Gal)2-Xyl-L-Ser (Protein)) => 2 Hydrogen Ion + 2 "Adenosine 3',5'-diphosphate" + "Chondroitin Sulfate C (GalNac6S-Glca) And D (GlcNac6S-Glca2S), Precursor 1"  (Golgi apparatus)
   Genes: CHST3 or CHST7
   MetaNetX MNXR104193

149. "Chondroitin 2-Sulfotransferase, Golgi"
   Phosphoadenosine phosphosulfate + "Chondroitin Sulfate C (GalNac6S-Glca) And D (GlcNac6S-Glca2S), Precursor 1" => Hydrogen Ion + "Adenosine 3',5'-diphosphate" + Chondroitin Sulfate D (GlcNac6S-Glca2S) Precursor 2  (Golgi apparatus)
   Genes: UST
   MetaNetX MNXR104155

150. "Chondroitin Glucuronyltransferase Ii, Golgi Apparatus"
   Uridine diphosphate glucuronic acid + Chondroitin Sulfate D (GlcNac6S-Glca2S) Precursor 2 => Hydrogen Ion + Uridine 5'-diphosphate + "Chondroitin Sulfate D (GlcNac6S-Glca2S), Precursor 3"  (Golgi apparatus)
   Genes: CHPF2 or (CHPF and CHSY1) or CHSY3
   MetaNetX MNXR100168

151. "Uridine Diphosphoacetylgalactosamine-Chondroitin Acetylgalactosaminyltransferase Ii, Golgi"
   Uridine diphosphate-N-acetylglucosamine + "Chondroitin Sulfate D (GlcNac6S-Glca2S), Precursor 3" => Hydrogen Ion + Uridine 5'-diphosphate + "Chondroitin Sulfate D (GlcNac6S-Glca2S), Precursor 4"  (Golgi apparatus)
   Genes: (CHPF and CHSY1) or CHSY3 or CSGALNACT2 or CSGALNACT1
   MetaNetX MNXR99999

152. "Chondroitin 6-Sulfotransferase, Golgi Apparatus"
   Phosphoadenosine phosphosulfate + "Chondroitin Sulfate D (GlcNac6S-Glca2S), Precursor 4" => Hydrogen Ion + "Adenosine 3',5'-diphosphate" + "Chondroitin Sulfate D (GlcNac6S-Glca2S), Precursor 5"  (Golgi apparatus)
   Genes: CHST3 or CHST7
   MetaNetX MNXR104196

153. "Chondroitin 2-Sulfotransferase, Golgi"
   Phosphoadenosine phosphosulfate + "Chondroitin Sulfate D (GlcNac6S-Glca2S), Precursor 5" => Hydrogen Ion + Chondroitin Sulfate D (GlcNac6S-Glca2S) Proteoglycan + "Adenosine 3',5'-diphosphate"  (Golgi apparatus)
   Genes: UST
   MetaNetX MNXR104156

154. "Alpha-N-Acetylglucosaminyltransferase I, Golgi Apparatus"
   Uridine diphosphate-N-acetylglucosamine + Chondroitin Sulfate/Heparan Sulfate Linkage Region (Glca-(Gal)2-Xyl-L-Ser (Protein)) => Hydrogen Ion + Uridine 5'-diphosphate + "Heparan Sulfate, Precursor 1"  (Golgi apparatus)
   Genes: EXTL3 or EXTL2
   MetaNetX MNXR100200

155. Heparan Glucuronyltransferase Ii
   Uridine diphosphate glucuronic acid + "Heparan Sulfate, Precursor 1" => Hydrogen Ion + Uridine 5'-diphosphate + "Heparan Sulfate, Precursor 2"  (Golgi apparatus)
   Genes: (EXT1 and EXT2) or (EXT1 and EXT2)
   MetaNetX MNXR100170

156. Alpha-N-Acetylglucosaminyltransferase Ii
   Uridine diphosphate-N-acetylglucosamine + "Heparan Sulfate, Precursor 2" => Hydrogen Ion + Uridine 5'-diphosphate + GlcNac-Glca-GlcNac-Glca-Gal-Gal-Xyl-L-Ser (Protein)  (Golgi apparatus)
   Genes: (EXT1 and EXT2) or EXTL3 or (EXT1 and EXT2) or EXTL1
   MetaNetX MNXR100202

157. Heparan Glucuronyltransferase Ii
   Uridine diphosphate glucuronic acid + GlcNac-Glca-GlcNac-Glca-Gal-Gal-Xyl-L-Ser (Protein) => Hydrogen Ion + Uridine 5'-diphosphate + Glca-GlcNac-Glca-GlcNac-Glca-Gal-Gal-Xyl-L-Ser (Protein)  (Golgi apparatus)
   Genes: (EXT1 and EXT2) or (EXT1 and EXT2)
   MetaNetX MNXR100171

158. Alpha-N-Acetylglucosaminyltransferase Ii
   Uridine diphosphate-N-acetylglucosamine + Glca-GlcNac-Glca-GlcNac-Glca-Gal-Gal-Xyl-L-Ser (Protein) => Hydrogen Ion + Uridine 5'-diphosphate + (GlcNac-Glca)2-GlcNac-Glca-Gal-Gal-Xyl-L-Ser (Protein)  (Golgi apparatus)
   Genes: (EXT1 and EXT2) or EXTL3 or (EXT1 and EXT2) or EXTL1
   MetaNetX MNXR100203

159. Heparan Glucuronyltransferase Ii
   Uridine diphosphate glucuronic acid + (GlcNac-Glca)2-GlcNac-Glca-Gal-Gal-Xyl-L-Ser (Protein) => Hydrogen Ion + Uridine 5'-diphosphate + Glca-(GlcNac-Glca)2-GlcNac-Glca-Gal-Gal-Xyl-L-Ser (Protein)  (Golgi apparatus)
   Genes: (EXT1 and EXT2) or (EXT1 and EXT2)
   MetaNetX MNXR100172

160. Alpha-N-Acetylglucosaminyltransferase Ii
   Uridine diphosphate-N-acetylglucosamine + Glca-(GlcNac-Glca)2-GlcNac-Glca-Gal-Gal-Xyl-L-Ser (Protein) => Hydrogen Ion + Uridine 5'-diphosphate + (GlcNac-Glca)3-GlcNac-Glca-Gal-Gal-Xyl-L-Ser (Protein)  (Golgi apparatus)
   Genes: (EXT1 and EXT2) or EXTL3 or (EXT1 and EXT2) or EXTL1
   MetaNetX MNXR100204

161. Heparan Glucuronyltransferase Ii
   Uridine diphosphate glucuronic acid + (GlcNac-Glca)3-GlcNac-Glca-Gal-Gal-Xyl-L-Ser (Protein) => Hydrogen Ion + Uridine 5'-diphosphate + Glca-(GlcNac-Glca)3-GlcNac-Glca-Gal-Gal-Xyl-L-Ser (Protein)  (Golgi apparatus)
   Genes: (EXT1 and EXT2) or (EXT1 and EXT2)
   MetaNetX MNXR100173

162. Alpha-N-Acetylglucosaminyltransferase Ii
   Uridine diphosphate-N-acetylglucosamine + Glca-(GlcNac-Glca)3-GlcNac-Glca-Gal-Gal-Xyl-L-Ser (Protein) => Hydrogen Ion + Uridine 5'-diphosphate + (GlcNac-Glca)4-GlcNac-Glca-Gal-Gal-Xyl-L-Ser (Protein)  (Golgi apparatus)
   Genes: (EXT1 and EXT2) or EXTL3 or (EXT1 and EXT2) or EXTL1
   MetaNetX MNXR100205

163. GlcNac N-Deacetylase / N-Sulfotransferase
   4 Water + 4 Phosphoadenosine phosphosulfate + (GlcNac-Glca)4-GlcNac-Glca-Gal-Gal-Xyl-L-Ser (Protein) => 4 Hydrogen Ion + 4 Acetic acid + 4 "Adenosine 3',5'-diphosphate" + (Glcn2S-Glca)4-GlcNac-Glca-Gal-Gal-Xyl-L-Ser (Protein)  (Golgi apparatus)
   Genes: NDST4 or NDST1 or NDST3 or NDST2
   MetaNetX MNXR100194

164. Heparosan-N-Sulfate-Glucuronate 5-Epimerase
   (Glcn2S-Glca)4-GlcNac-Glca-Gal-Gal-Xyl-L-Ser (Protein) => (Glcn2S-Idoa-Glcn2S-Glca)2-GlcNac-Glca-Gal-Gal-Xyl-L-Ser (Protein)  (Golgi apparatus)
   Genes: GLCE
   MetaNetX MNXR100165

165. "Uronyl 2-Sulfotransferase, Golgi"
   2 Phosphoadenosine phosphosulfate + (Glcn2S-Idoa-Glcn2S-Glca)2-GlcNac-Glca-Gal-Gal-Xyl-L-Ser (Protein) => 2 Hydrogen Ion + 2 "Adenosine 3',5'-diphosphate" + Glcn2S-Idoa-Glcn2S-Glca2S-Glcn2S-Idoa2S-Glcn2S-Glca-GlcNac-Glca-Gal-Gal-Xyl-L-Ser (Protein)  (Golgi apparatus)
   Genes: HS2ST1
   MetaNetX MNXR104158

166. "Heparan Sulfate 6-Sulfotransferase, Golgi Apparatus"
   3 Phosphoadenosine phosphosulfate + Glcn2S-Idoa-Glcn2S-Glca2S-Glcn2S-Idoa2S-Glcn2S-Glca-GlcNac-Glca-Gal-Gal-Xyl-L-Ser (Protein) => 3 Hydrogen Ion + 3 "Adenosine 3',5'-diphosphate" + "Glcn2S-Idoa-Glcn2,6Dis-Glca2S-Glcn2,6Dis-Idoa2S-Glcn2,6Dis-Glca-GlcNac-Glca-Gal-Gal-Xyl-L-Ser (Protein)"  (Golgi apparatus)
   Genes: HS6ST3 or HS6ST1 or HS6ST2 or HS6ST2
   MetaNetX MNXR104200

167. Heparin-Glucosamine 3-O-Sulfotransferase
   Phosphoadenosine phosphosulfate + "Glcn2S-Idoa-Glcn2,6Dis-Glca2S-Glcn2,6Dis-Idoa2S-Glcn2,6Dis-Glca-GlcNac-Glca-Gal-Gal-Xyl-L-Ser (Protein)" => Hydrogen Ion + "Adenosine 3',5'-diphosphate" + "Heparan Sulfate, Precursor 14"  (Golgi apparatus)
   Genes: HS3ST1 or HS3ST4 or HS3ST5
   MetaNetX MNXR104165

168. Heparin-Glucosamine 3-O-Sulfotransferase
   Phosphoadenosine phosphosulfate + "Heparan Sulfate, Precursor 14" => Hydrogen Ion + "Adenosine 3',5'-diphosphate" + "Heparan Sulfate, Precursor 15"  (Golgi apparatus)
   Genes: HS3ST2 or HS3ST4 or HS3ST5
   MetaNetX MNXR104166

169. Heparin-Glucosamine 3-O-Sulfotransferase
   Phosphoadenosine phosphosulfate + "Heparan Sulfate, Precursor 15" => Hydrogen Ion + "Adenosine 3',5'-diphosphate" + Heparan Sulfate Proteoglycan  (Golgi apparatus)
   Genes: HS3ST4 or HS3ST3A1 or HS3ST3B1 or HS3ST6
   MetaNetX MNXR104167

170. "UDP-Xylose:Protein Xylosyltransferase, Endoplasmic Reticulum"
   UDP-D-Xylose + Protein-Linked Serine Residue (Glycosaminoglycan Attachment Site) => Hydrogen Ion + Uridine 5'-diphosphate + Xyl-L-Ser (Protein)  (endoplasmic reticulum)
   Genes: XYLT1 or XYLT2
   MetaNetX MNXR105263

171. "UDP-D-Galactose:D-Xylose Galactosyltransferase, Golgi Apparatus"
   Uridine diphosphategalactose + Xyl-L-Ser (Protein) => Hydrogen Ion + Uridine 5'-diphosphate + Gal-Xyl-L-Ser (Protein)  (Golgi apparatus)
   Genes: B4GALT7
   MetaNetX MNXR100017

172. "UDP-D-Galactose:Galactosylxylose Galactosyltransferase, Golgi Apparatus", EC 2.4.1.134
   Uridine diphosphategalactose + Gal-Xyl-L-Ser (Protein) => Hydrogen Ion + Uridine 5'-diphosphate + (Gal)2-Xyl-L-Ser (Protein)  (Golgi apparatus)
   Genes: B3GALT6
   KEGG R05927; MetaNetX MNXR100016

173. "UDP-D-Glucuronate:Galactosylgalactosylxylose Glucuronosyltransferase, Golgi Apparatus"
   (Gal)2-Xyl-L-Ser (Protein) + Uridine diphosphate glucuronic acid => Hydrogen Ion + Uridine 5'-diphosphate + Chondroitin Sulfate/Heparan Sulfate Linkage Region (Glca-(Gal)2-Xyl-L-Ser (Protein))  (Golgi apparatus)
   Genes: B3GAT1 or B3GAT2 or B3GAT1 or B3GAT3
   MetaNetX MNXR100174

174. "UDPgal-Chondroitin Acetylgalactosaminyltransferase I, Golgi"
   Uridine diphosphate-N-acetylgalactosamine + Chondroitin Sulfate/Heparan Sulfate Linkage Region (Glca-(Gal)2-Xyl-L-Ser (Protein)) => Hydrogen Ion + Uridine 5'-diphosphate + Chondroitin Sulfate Precursor (GalNac-Glca-(Gal)2-Xyl-L-Ser (Protein))  (Golgi apparatus)
   Genes: CSGALNACT1 or CSGALNACT2
   MetaNetX MNXR99995

175. "Chondroitin 6-Sulfotransferase, Golgi Apparatus"
   2 Phosphoadenosine phosphosulfate + Chondroitin Sulfate Precursor (GalNac-Glca-(Gal)2-Xyl-L-Ser (Protein)) => 2 Hydrogen Ion + 2 "Adenosine 3',5'-diphosphate" + "Chondroitin Sulfate C (GalNac6S-Glca) And D (GlcNac6S-Glca2S), Precursor 1"  (Golgi apparatus)
   Genes: CHST3 or CHST7
   MetaNetX MNXR104193

176. "Chondroitin 2-Sulfotransferase, Golgi"
   Phosphoadenosine phosphosulfate + "Chondroitin Sulfate C (GalNac6S-Glca) And D (GlcNac6S-Glca2S), Precursor 1" => Hydrogen Ion + "Adenosine 3',5'-diphosphate" + Chondroitin Sulfate D (GlcNac6S-Glca2S) Precursor 2  (Golgi apparatus)
   Genes: UST
   MetaNetX MNXR104155

177. "Chondroitin Glucuronyltransferase Ii, Golgi Apparatus"
   Uridine diphosphate glucuronic acid + Chondroitin Sulfate D (GlcNac6S-Glca2S) Precursor 2 => Hydrogen Ion + Uridine 5'-diphosphate + "Chondroitin Sulfate D (GlcNac6S-Glca2S), Precursor 3"  (Golgi apparatus)
   Genes: CHPF2 or (CHPF and CHSY1) or CHSY3
   MetaNetX MNXR100168

178. "Uridine Diphosphoacetylgalactosamine-Chondroitin Acetylgalactosaminyltransferase Ii, Golgi"
   Uridine diphosphate-N-acetylglucosamine + "Chondroitin Sulfate D (GlcNac6S-Glca2S), Precursor 3" => Hydrogen Ion + Uridine 5'-diphosphate + "Chondroitin Sulfate D (GlcNac6S-Glca2S), Precursor 4"  (Golgi apparatus)
   Genes: (CHPF and CHSY1) or CHSY3 or CSGALNACT2 or CSGALNACT1
   MetaNetX MNXR99999

179. "Chondroitin 6-Sulfotransferase, Golgi Apparatus"
   Phosphoadenosine phosphosulfate + "Chondroitin Sulfate D (GlcNac6S-Glca2S), Precursor 4" => Hydrogen Ion + "Adenosine 3',5'-diphosphate" + "Chondroitin Sulfate D (GlcNac6S-Glca2S), Precursor 5"  (Golgi apparatus)
   Genes: CHST3 or CHST7
   MetaNetX MNXR104196

180. "Chondroitin 2-Sulfotransferase, Golgi"
   Phosphoadenosine phosphosulfate + "Chondroitin Sulfate D (GlcNac6S-Glca2S), Precursor 5" => Hydrogen Ion + Chondroitin Sulfate D (GlcNac6S-Glca2S) Proteoglycan + "Adenosine 3',5'-diphosphate"  (Golgi apparatus)
   Genes: UST
   MetaNetX MNXR104156

181. "Alpha-N-Acetylglucosaminyltransferase I, Golgi Apparatus"
   Uridine diphosphate-N-acetylglucosamine + Chondroitin Sulfate/Heparan Sulfate Linkage Region (Glca-(Gal)2-Xyl-L-Ser (Protein)) => Hydrogen Ion + Uridine 5'-diphosphate + "Heparan Sulfate, Precursor 1"  (Golgi apparatus)
   Genes: EXTL3 or EXTL2
   MetaNetX MNXR100200

182. Heparan Glucuronyltransferase Ii
   Uridine diphosphate glucuronic acid + "Heparan Sulfate, Precursor 1" => Hydrogen Ion + Uridine 5'-diphosphate + "Heparan Sulfate, Precursor 2"  (Golgi apparatus)
   Genes: (EXT1 and EXT2) or (EXT1 and EXT2)
   MetaNetX MNXR100170

183. Alpha-N-Acetylglucosaminyltransferase Ii
   Uridine diphosphate-N-acetylglucosamine + "Heparan Sulfate, Precursor 2" => Hydrogen Ion + Uridine 5'-diphosphate + GlcNac-Glca-GlcNac-Glca-Gal-Gal-Xyl-L-Ser (Protein)  (Golgi apparatus)
   Genes: (EXT1 and EXT2) or EXTL3 or (EXT1 and EXT2) or EXTL1
   MetaNetX MNXR100202

184. Heparan Glucuronyltransferase Ii
   Uridine diphosphate glucuronic acid + GlcNac-Glca-GlcNac-Glca-Gal-Gal-Xyl-L-Ser (Protein) => Hydrogen Ion + Uridine 5'-diphosphate + Glca-GlcNac-Glca-GlcNac-Glca-Gal-Gal-Xyl-L-Ser (Protein)  (Golgi apparatus)
   Genes: (EXT1 and EXT2) or (EXT1 and EXT2)
   MetaNetX MNXR100171

185. Alpha-N-Acetylglucosaminyltransferase Ii
   Uridine diphosphate-N-acetylglucosamine + Glca-GlcNac-Glca-GlcNac-Glca-Gal-Gal-Xyl-L-Ser (Protein) => Hydrogen Ion + Uridine 5'-diphosphate + (GlcNac-Glca)2-GlcNac-Glca-Gal-Gal-Xyl-L-Ser (Protein)  (Golgi apparatus)
   Genes: (EXT1 and EXT2) or EXTL3 or (EXT1 and EXT2) or EXTL1
   MetaNetX MNXR100203

186. Heparan Glucuronyltransferase Ii
   Uridine diphosphate glucuronic acid + (GlcNac-Glca)2-GlcNac-Glca-Gal-Gal-Xyl-L-Ser (Protein) => Hydrogen Ion + Uridine 5'-diphosphate + Glca-(GlcNac-Glca)2-GlcNac-Glca-Gal-Gal-Xyl-L-Ser (Protein)  (Golgi apparatus)
   Genes: (EXT1 and EXT2) or (EXT1 and EXT2)
   MetaNetX MNXR100172

187. Alpha-N-Acetylglucosaminyltransferase Ii
   Uridine diphosphate-N-acetylglucosamine + Glca-(GlcNac-Glca)2-GlcNac-Glca-Gal-Gal-Xyl-L-Ser (Protein) => Hydrogen Ion + Uridine 5'-diphosphate + (GlcNac-Glca)3-GlcNac-Glca-Gal-Gal-Xyl-L-Ser (Protein)  (Golgi apparatus)
   Genes: (EXT1 and EXT2) or EXTL3 or (EXT1 and EXT2) or EXTL1
   MetaNetX MNXR100204

188. Heparan Glucuronyltransferase Ii
   Uridine diphosphate glucuronic acid + (GlcNac-Glca)3-GlcNac-Glca-Gal-Gal-Xyl-L-Ser (Protein) => Hydrogen Ion + Uridine 5'-diphosphate + Glca-(GlcNac-Glca)3-GlcNac-Glca-Gal-Gal-Xyl-L-Ser (Protein)  (Golgi apparatus)
   Genes: (EXT1 and EXT2) or (EXT1 and EXT2)
   MetaNetX MNXR100173

189. Alpha-N-Acetylglucosaminyltransferase Ii
   Uridine diphosphate-N-acetylglucosamine + Glca-(GlcNac-Glca)3-GlcNac-Glca-Gal-Gal-Xyl-L-Ser (Protein) => Hydrogen Ion + Uridine 5'-diphosphate + (GlcNac-Glca)4-GlcNac-Glca-Gal-Gal-Xyl-L-Ser (Protein)  (Golgi apparatus)
   Genes: (EXT1 and EXT2) or EXTL3 or (EXT1 and EXT2) or EXTL1
   MetaNetX MNXR100205

190. GlcNac N-Deacetylase / N-Sulfotransferase
   4 Water + 4 Phosphoadenosine phosphosulfate + (GlcNac-Glca)4-GlcNac-Glca-Gal-Gal-Xyl-L-Ser (Protein) => 4 Hydrogen Ion + 4 Acetic acid + 4 "Adenosine 3',5'-diphosphate" + (Glcn2S-Glca)4-GlcNac-Glca-Gal-Gal-Xyl-L-Ser (Protein)  (Golgi apparatus)
   Genes: NDST4 or NDST1 or NDST3 or NDST2
   MetaNetX MNXR100194

191. Heparosan-N-Sulfate-Glucuronate 5-Epimerase
   (Glcn2S-Glca)4-GlcNac-Glca-Gal-Gal-Xyl-L-Ser (Protein) => (Glcn2S-Idoa-Glcn2S-Glca)2-GlcNac-Glca-Gal-Gal-Xyl-L-Ser (Protein)  (Golgi apparatus)
   Genes: GLCE
   MetaNetX MNXR100165

192. "Uronyl 2-Sulfotransferase, Golgi"
   2 Phosphoadenosine phosphosulfate + (Glcn2S-Idoa-Glcn2S-Glca)2-GlcNac-Glca-Gal-Gal-Xyl-L-Ser (Protein) => 2 Hydrogen Ion + 2 "Adenosine 3',5'-diphosphate" + Glcn2S-Idoa-Glcn2S-Glca2S-Glcn2S-Idoa2S-Glcn2S-Glca-GlcNac-Glca-Gal-Gal-Xyl-L-Ser (Protein)  (Golgi apparatus)
   Genes: HS2ST1
   MetaNetX MNXR104158

193. "Heparan Sulfate 6-Sulfotransferase, Golgi Apparatus"
   3 Phosphoadenosine phosphosulfate + Glcn2S-Idoa-Glcn2S-Glca2S-Glcn2S-Idoa2S-Glcn2S-Glca-GlcNac-Glca-Gal-Gal-Xyl-L-Ser (Protein) => 3 Hydrogen Ion + 3 "Adenosine 3',5'-diphosphate" + "Glcn2S-Idoa-Glcn2,6Dis-Glca2S-Glcn2,6Dis-Idoa2S-Glcn2,6Dis-Glca-GlcNac-Glca-Gal-Gal-Xyl-L-Ser (Protein)"  (Golgi apparatus)
   Genes: HS6ST3 or HS6ST1 or HS6ST2 or HS6ST2
   MetaNetX MNXR104200

194. Heparin-Glucosamine 3-O-Sulfotransferase
   Phosphoadenosine phosphosulfate + "Glcn2S-Idoa-Glcn2,6Dis-Glca2S-Glcn2,6Dis-Idoa2S-Glcn2,6Dis-Glca-GlcNac-Glca-Gal-Gal-Xyl-L-Ser (Protein)" => Hydrogen Ion + "Adenosine 3',5'-diphosphate" + "Heparan Sulfate, Precursor 14"  (Golgi apparatus)
   Genes: HS3ST1 or HS3ST4 or HS3ST5
   MetaNetX MNXR104165

195. Heparin-Glucosamine 3-O-Sulfotransferase
   Phosphoadenosine phosphosulfate + "Heparan Sulfate, Precursor 14" => Hydrogen Ion + "Adenosine 3',5'-diphosphate" + "Heparan Sulfate, Precursor 15"  (Golgi apparatus)
   Genes: HS3ST2 or HS3ST4 or HS3ST5
   MetaNetX MNXR104166

196. Heparin-Glucosamine 3-O-Sulfotransferase
   Phosphoadenosine phosphosulfate + "Heparan Sulfate, Precursor 15" => Hydrogen Ion + "Adenosine 3',5'-diphosphate" + Heparan Sulfate Proteoglycan  (Golgi apparatus)
   Genes: HS3ST4 or HS3ST3A1 or HS3ST3B1 or HS3ST6
   MetaNetX MNXR104167

197. "UDP-Xylose:Protein Xylosyltransferase, Endoplasmic Reticulum"
   UDP-D-Xylose + Protein-Linked Serine Residue (Glycosaminoglycan Attachment Site) => Hydrogen Ion + Uridine 5'-diphosphate + Xyl-L-Ser (Protein)  (endoplasmic reticulum)
   Genes: XYLT1 or XYLT2
   MetaNetX MNXR105263

198. "UDP-D-Galactose:D-Xylose Galactosyltransferase, Golgi Apparatus"
   Uridine diphosphategalactose + Xyl-L-Ser (Protein) => Hydrogen Ion + Uridine 5'-diphosphate + Gal-Xyl-L-Ser (Protein)  (Golgi apparatus)
   Genes: B4GALT7
   MetaNetX MNXR100017

199. "UDP-D-Galactose:Galactosylxylose Galactosyltransferase, Golgi Apparatus", EC 2.4.1.134
   Uridine diphosphategalactose + Gal-Xyl-L-Ser (Protein) => Hydrogen Ion + Uridine 5'-diphosphate + (Gal)2-Xyl-L-Ser (Protein)  (Golgi apparatus)
   Genes: B3GALT6
   KEGG R05927; MetaNetX MNXR100016

200. "UDP-D-Glucuronate:Galactosylgalactosylxylose Glucuronosyltransferase, Golgi Apparatus"
   (Gal)2-Xyl-L-Ser (Protein) + Uridine diphosphate glucuronic acid => Hydrogen Ion + Uridine 5'-diphosphate + Chondroitin Sulfate/Heparan Sulfate Linkage Region (Glca-(Gal)2-Xyl-L-Ser (Protein))  (Golgi apparatus)
   Genes: B3GAT1 or B3GAT2 or B3GAT1 or B3GAT3
   MetaNetX MNXR100174

201. "UDPgal-Chondroitin Acetylgalactosaminyltransferase I, Golgi"
   Uridine diphosphate-N-acetylgalactosamine + Chondroitin Sulfate/Heparan Sulfate Linkage Region (Glca-(Gal)2-Xyl-L-Ser (Protein)) => Hydrogen Ion + Uridine 5'-diphosphate + Chondroitin Sulfate Precursor (GalNac-Glca-(Gal)2-Xyl-L-Ser (Protein))  (Golgi apparatus)
   Genes: CSGALNACT1 or CSGALNACT2
   MetaNetX MNXR99995

202. "Chondroitin 4-Sulfotransferase, Golgi Apparatus"
   2 Phosphoadenosine phosphosulfate + Chondroitin Sulfate Precursor (GalNac-Glca-(Gal)2-Xyl-L-Ser (Protein)) => 2 Hydrogen Ion + 2 "Adenosine 3',5'-diphosphate" + "Chondroitin Sulfate A (GalNac4S-Glca), B (Idoa2S-GalNac4S), And E (GalNac4,6Dis-Glca), Precursor 1"  (Golgi apparatus)
   Genes: CHST14 or CHST11 or CHST13 or CHST12
   MetaNetX MNXR104173

203. "Chondroitin Glucuronyltransferase Ii, Golgi Apparatus"
   "Chondroitin Sulfate A (GalNac4S-Glca), B (Idoa2S-GalNac4S), And E (GalNac4,6Dis-Glca), Precursor 1" + Uridine diphosphate glucuronic acid => Hydrogen Ion + Uridine 5'-diphosphate + "Chondroitin Sulfate A (GalNac4S-Glca) And B (Idoa2S-GalNac4S), Precursor 2"  (Golgi apparatus)
   Genes: CHPF2 or (CHPF and CHSY1) or CHSY3
   MetaNetX MNXR100166

204. "Uridine Diphosphoacetylgalactosamine-Chondroitin Acetylgalactosaminyltransferase Ii, Golgi"
   Uridine diphosphate-N-acetylglucosamine + "Chondroitin Sulfate A (GalNac4S-Glca) And B (Idoa2S-GalNac4S), Precursor 2" => Hydrogen Ion + Uridine 5'-diphosphate + "Chondroitin Sulfate A (GalNac4S-Glca) And B (Idoa2S-GalNac4S), Precursor 3"  (Golgi apparatus)
   Genes: (CHPF and CHSY1) or CHSY3 or CSGALNACT2 or CSGALNACT1
   MetaNetX MNXR99997